One subsystem of iMM904 (cselig/COBRApy_tools), a genome-scale metabolic model of Saccharomyces cerevisiae S288C: 16 reactions.

reaction | equation | compartment | EC | gene rule | PMID
6 phospho D glucono 1 5 lactone endoplasmic reticular transport via diffusion | 6 phospho D glucono 1 5 lactone [cytosol] <=> 6 phospho D glucono 1 5 lactone [endoplasmic_Reticulum] | several | - | - | -
ceramide 1 C24 endoplasmic reticular transport | Ceramide 1 Sphinganinen C240 [cytosol] <=> Ceramide 1 Sphinganinen C240 [endoplasmic_Reticulum] | several | - | - | -
ceramide 1 C26 endoplasmic reticular transport | Ceramide 1 Sphinganinen C260 [cytosol] <=> Ceramide 1 Sphinganinen C260 [endoplasmic_Reticulum] | several | - | - | -
ceramide 2 C24 endoplasmic reticular transport | Ceramide 2 Phytosphingosinen C240 [cytosol] <=> Ceramide 2 Phytosphingosinen C240 [endoplasmic_Reticulum] | several | - | - | -
ceramide 2 C26 endoplasmic reticular transport | Ceramide 2 Phytosphingosinen C260 [cytosol] <=> Ceramide 2 Phytosphingosinen C260 [endoplasmic_Reticulum] | several | - | - | -
dolichol phosphate endoplasmic reticular transport via proton symport | Dolichol phosphate [cytosol] + H [cytosol] <=> Dolichol phosphate [endoplasmic_Reticulum] + H [endoplasmic_Reticulum] | several | - | - | -
ergosterol endoplasmic reticular transport | Ergosterol [endoplasmic_Reticulum] <=> Ergosterol [cytosol] | several | - | - | -
Ergosta 5 6 22 24 28 tetraen 3beta ol endoplamic reticular transport | Ergosta 5 7 22 24 28 tetraen 3beta ol [cytosol] <=> Ergosta 5 7 22 24 28 tetraen 3beta ol [endoplasmic_Reticulum] | several | - | - | -
glucose 6 phosphate endoplasmic reticular transport via diffusion | D Glucose 6 phosphate [cytosol] <=> D Glucose 6 phosphate [endoplasmic_Reticulum] | several | - | - | -
H2O endoplasmic reticulum transport | H2O [cytosol] <=> H2O [endoplasmic_Reticulum] | several | - | - | -
mannan endoplasmic reticulum transport via diffusion | Mannan [cytosol] <=> Mannan [endoplasmic_Reticulum] | several | - | - | -
O2 transport endoplasmic reticulum | O2 [cytosol] <=> O2 [endoplasmic_Reticulum] | several | - | - | -
phytosphinganine 1 phosphate endoplasmic reticular transport | Phytosphingosine 1 phosphate [cytosol] => Phytosphingosine 1 phosphate [endoplasmic_Reticulum] | several | - | - | -
sphinganine 1 phosphate endoplasmic reticular transport | Sphinganine 1 phosphate [cytosol] => Sphinganine 1 phosphate [endoplasmic_Reticulum] | several | - | - | -
Squalene 2 3 epoxide endoplamic reticular transport | S Squalene 2 3 epoxide [endoplasmic_Reticulum] <=> S Squalene 2 3 epoxide [cytosol] | several | - | - | -
squalene endoplamic reticular transport | Squalene [cytosol] <=> Squalene [endoplasmic_Reticulum] | several | - | - | -

Subsystem: Transport  Endoplasmic Reticular